One subsystem of EMBL GEMs Eubacterium saphenum ATCC 49989, a genome-scale metabolic model of Eubacterium saphenum ATCC 49989: 6 reactions and 5 genes.
The model file names no subsystems; reactions are grouped by the subsystem or pathway that their identifiers have in BiGG, VMH, KEGG or MetaCyc, so a group may be only a fragment of its pathway.

reaction | equation | compartment | EC | gene rule | PMID
Glycerate kinase | ATP + (R)-Glycerate → D-Glycerate 2-phosphate + ADP + H+ | cytosol | 2.7.1.31 | - | -
Phosphoglycerate dehydrogenase | 3-Phospho-D-glycerate + NAD+ → 3-Phosphohydroxypyruvate + H+ + NADH | cytosol | 1.1.1.95 | WP_005838307.1 | -
Phosphoserine transaminase | 3-Phosphohydroxypyruvate + L-Glutamate → 2-Oxoglutarate + O-Phospho-L-serine | cytosol | 2.6.1.52 | WP_005838306.1 | -
Phosphoserine phosphatase (L-serine) | H2O + O-Phospho-L-serine → Phosphate + L-Serine | cytosol | 3.1.3.3 | WP_040442032.1 | -
Glycine hydroxymethyltransferase, reversible | L-Serine + 5,6,7,8-Tetrahydrofolate ⇌ Glycine + H2O + 5,10-Methylenetetrahydrofolate | cytosol | 2.1.2.1 | WP_005838401.1 | -
L-serine deaminase | L-Serine → Ammonium + Pyruvate | cytosol | 4.3.1.19 | WP_005837791.1 | -

Subsystem: Glycine and Serine Metabolism